Nucleotide interconversion in Streptococcus pneumoniae PCS8203
Subsystem of AGORA2 Streptococcus pneumoniae PCS8203, a genome-scale metabolic model of Streptococcus pneumoniae PCS8203, version 2.01. It holds 45 reactions and 21 genes.

1. Adenylate Kinase, EC 2.7.4.3
   AMP + ATP ⇌ 2 ADP  (cytosol)
   Genes: Streptococcus_pneumoniae_PCS8203__.RAST.CDS.659

2. adenylate kinase (Inorganic triphosphate), EC 2.7.4.3
   AMP + triphosphate(5-) ⇌ ADP + Diphosphate  (cytosol)
   Genes: Streptococcus_pneumoniae_PCS8203__.RAST.CDS.659

3. Adenylate Cyclase, EC 4.6.1.1
   ATP → 3,5-cyclic AMP(1-) + Diphosphate  (cytosol)
   Genes: Streptococcus_pneumoniae_PCS8203__.RAST.CDS.1174 or Streptococcus_pneumoniae_PCS8203__.RAST.CDS.1174

4. ADPribose Diphosphatase, EC 3.6.1.13
   ADPribose + H2O → AMP + 2 H+ + alpha-D-Ribose 5-phosphate  (cytosol)
   Genes: Streptococcus_pneumoniae_PCS8203__.RAST.CDS.1150

5. 3, 5-Bisphosphate Nucleotidase, EC 3.1.3.7, 3.1.3.97
   H2O + adenosine 3,5-bismonophosphate(4-) → AMP + phosphate  (cytosol)

6. ATPcytidine 5-Phosphotransferase, EC 2.7.1.213, 2.7.1.48
   ATP + Cytidine → ADP + CMP + H+  (cytosol)
   Genes: Streptococcus_pneumoniae_PCS8203__.RAST.CDS.315

7. cytidine kinase (GTP), EC 2.7.1.213, 2.7.1.48
   Cytidine + GTP → CMP + GDP + H+  (cytosol)
   Genes: Streptococcus_pneumoniae_PCS8203__.RAST.CDS.315

8. Cytidylate Kinase (CMP), EC 2.7.4.14, 2.7.4.25
   ATP + CMP ⇌ ADP + CDP  (cytosol)
   Genes: Streptococcus_pneumoniae_PCS8203__.RAST.CDS.2099

9. Nucleoside-Diphosphate Kinase (ATP:CDP), EC 2.7.4.6
   ATP + CDP ⇌ ADP + CTP  (cytosol)
   Genes: Streptococcus_pneumoniae_PCS8203__.RAST.CDS.2275

10. ribonucleoside-triphosphate reductase (CTP), EC 1.17.4.2
   CTP + Reduced thioredoxin → dCTP + H2O + Oxidized thioredoxin  (cytosol)
   Genes: Streptococcus_pneumoniae_PCS8203__.RAST.CDS.632

11. Nucleoside-Diphosphate Kinase (ATP:dCDP), EC 2.7.4.6
   ATP + dCDP ⇌ ADP + dCTP  (cytosol)
   Genes: Streptococcus_pneumoniae_PCS8203__.RAST.CDS.2275

12. Ribonucleoside-Diphosphate Reductase (CDP), EC 1.17.4.1
   CDP + Reduced thioredoxin → dCDP + H2O + Oxidized thioredoxin  (cytosol)
   Genes: Streptococcus_pneumoniae_PCS8203__.RAST.CDS.266 and Streptococcus_pneumoniae_PCS8203__.RAST.CDS.290 and Streptococcus_pneumoniae_PCS8203__.RAST.CDS.289

13. Cytidylate Kinase (dCMP), EC 2.7.4.13, 2.7.4.14, 2.7.4.25
   ATP + dCMP ⇌ ADP + dCDP  (cytosol)
   Genes: Streptococcus_pneumoniae_PCS8203__.RAST.CDS.2099

14. Deoxyguanylate Kinase (dGMP:ATP), EC 2.7.4.12, 2.7.4.13, 2.7.4.8
   ATP + dGMP ⇌ ADP + dGDP  (cytosol)
   Genes: Streptococcus_pneumoniae_PCS8203__.RAST.CDS.1986

15. Nucleoside-Diphosphate Kinase (ATP:dGDP), EC 2.7.4.6
   ATP + dGDP ⇌ ADP + dGTP  (cytosol)
   Genes: Streptococcus_pneumoniae_PCS8203__.RAST.CDS.2275

16. Deoxyuridine Kinase (ATP:Deoxyuridine), EC 2.7.1.145, 2.7.1.21
   ATP + Deoxyuridine → ADP + dUMP + H+  (cytosol)
   Genes: Streptococcus_pneumoniae_PCS8203__.RAST.CDS.977

17. Thymidylate Synthase, EC 2.1.1.45
   dUMP + 5,10-Methylenetetrahydrofolate → 7,8-Dihydrofolate + dTMP  (cytosol)
   Genes: Streptococcus_pneumoniae_PCS8203__.RAST.CDS.1809

18. DTMP Kinase, EC 2.7.4.12, 2.7.4.13, 2.7.4.9
   ATP + dTMP → ADP + dTDP  (cytosol)
   Genes: Streptococcus_pneumoniae_PCS8203__.RAST.CDS.1094

19. Nucleoside-Diphosphate Kinase (ATP:dTDP), EC 2.7.4.6
   ATP + dTDP ⇌ ADP + dTTP  (cytosol)
   Genes: Streptococcus_pneumoniae_PCS8203__.RAST.CDS.2275

20. Deoxyuridine Phosphorylase, EC 2.4.2.1, 2.4.2.2, 2.4.2.3, 2.4.2.4
   Deoxyuridine + phosphate ⇌ 2-Deoxy-D-ribose 1-phosphate + uracil  (cytosol)
   Genes: (Streptococcus_pneumoniae_PCS8203__.RAST.CDS.601 or Streptococcus_pneumoniae_PCS8203__.RAST.CDS.605) or Streptococcus_pneumoniae_PCS8203__.RAST.CDS.611

21. Nucleoside-Diphosphate Kinase (ATP:GDP), EC 2.7.4.6
   ATP + GDP ⇌ ADP + GTP  (cytosol)
   Genes: Streptococcus_pneumoniae_PCS8203__.RAST.CDS.2275

22. Nucleoside-Diphosphate Kinase (ATP:UDP), EC 2.7.4.6
   ATP + UDP ⇌ ADP + UTP  (cytosol)
   Genes: Streptococcus_pneumoniae_PCS8203__.RAST.CDS.2275

23. CTP Synthase (NH3), EC 6.3.4.2
   ATP + Ammonium + UTP → ADP + CTP + 2 H+ + phosphate  (cytosol)
   Genes: Streptococcus_pneumoniae_PCS8203__.RAST.CDS.1459

24. UTPcytidine 5-phosphotransferase, EC 2.7.1.48
   Cytidine + UTP → CMP + H+ + UDP  (cytosol)
   Genes: Streptococcus_pneumoniae_PCS8203__.RAST.CDS.315

25. ribonucleoside-triphosphate reductase (UTP), EC 1.17.4.2
   Reduced thioredoxin + UTP → dUTP + H2O + Oxidized thioredoxin  (cytosol)
   Genes: Streptococcus_pneumoniae_PCS8203__.RAST.CDS.632

26. Nucleoside-Diphosphate Kinase (ATP:dUDP), EC 2.7.4.6
   ATP + dUDP ⇌ ADP + dUTP  (cytosol)
   Genes: Streptococcus_pneumoniae_PCS8203__.RAST.CDS.2275

27. Purine-Nucleoside Phosphorylase (Adenosine), EC 2.4.2.1
   Adenosine + phosphate ⇌ Adenine + alpha-D-Ribose 1-phosphate  (cytosol)
   Genes: Streptococcus_pneumoniae_PCS8203__.RAST.CDS.605 or Streptococcus_pneumoniae_PCS8203__.RAST.CDS.601

28. Purine-Nucleoside Phosphorylase (Xanthosine), EC 2.4.2.-, 2.4.2.1
   phosphate + xanthosine ⇌ alpha-D-Ribose 1-phosphate + Xanthine  (cytosol)
   Genes: Streptococcus_pneumoniae_PCS8203__.RAST.CDS.605 or Streptococcus_pneumoniae_PCS8203__.RAST.CDS.601

29. Ribonucleoside-Diphosphate Reductase (ADP), EC 1.17.4.1
   ADP + Reduced thioredoxin → dADP + H2O + Oxidized thioredoxin  (cytosol)
   Genes: Streptococcus_pneumoniae_PCS8203__.RAST.CDS.266 and Streptococcus_pneumoniae_PCS8203__.RAST.CDS.290 and Streptococcus_pneumoniae_PCS8203__.RAST.CDS.289

30. guanylate kinase (GMPdATP), EC 2.7.4.8
   dATP + GMP ⇌ dADP + GDP  (cytosol)
   Genes: Streptococcus_pneumoniae_PCS8203__.RAST.CDS.1986

31. Nucleoside-Diphosphate Kinase (ATP:dADP), EC 2.7.4.6
   ATP + dADP ⇌ ADP + dATP  (cytosol)
   Genes: Streptococcus_pneumoniae_PCS8203__.RAST.CDS.2275

32. ATP:AMP Phosphotransferase Ec:2.7.4.11
   ATP + dAMP(2-) ⇌ ADP + dADP  (cytosol)
   Genes: Streptococcus_pneumoniae_PCS8203__.RAST.CDS.659

33. Ribonucleoside-Diphosphate Reductase (GDP), EC 1.17.4.1
   GDP + Reduced thioredoxin → dGDP + H2O + Oxidized thioredoxin  (cytosol)
   Genes: Streptococcus_pneumoniae_PCS8203__.RAST.CDS.290 and Streptococcus_pneumoniae_PCS8203__.RAST.CDS.289 and Streptococcus_pneumoniae_PCS8203__.RAST.CDS.266

34. Ribonucleoside-Diphosphate Reductase (UDP), EC 1.17.4.1
   Reduced thioredoxin + UDP → dUDP + H2O + Oxidized thioredoxin  (cytosol)
   Genes: Streptococcus_pneumoniae_PCS8203__.RAST.CDS.289 and Streptococcus_pneumoniae_PCS8203__.RAST.CDS.290 and Streptococcus_pneumoniae_PCS8203__.RAST.CDS.266

35. ribonucleoside-triphosphate reductase (ATP), EC 1.17.4.2
   ATP + Reduced thioredoxin → dATP + H2O + Oxidized thioredoxin  (cytosol)
   Genes: Streptococcus_pneumoniae_PCS8203__.RAST.CDS.632

36. ribonucleoside-triphosphate reductase (GTP), EC 1.17.4.2
   GTP + Reduced thioredoxin → dGTP + H2O + Oxidized thioredoxin  (cytosol)
   Genes: Streptococcus_pneumoniae_PCS8203__.RAST.CDS.632

37. Thymidine Kinase (ATP:Thymidine), EC 2.7.1.145, 2.7.1.21
   ATP + Thymidine → ADP + dTMP + H+  (cytosol)
   Genes: Streptococcus_pneumoniae_PCS8203__.RAST.CDS.977

38. uridylate kinase (UMP), EC 2.7.4.22
   ATP + UMP → ADP + UDP  (cytosol)

39. Adenylosuccinate Synthase, EC 6.3.4.4
   L-aspartate + GTP + IMP → N6-(1,2-Dicarboxyethyl)-AMP + GDP + 2 H+ + phosphate  (cytosol)
   Genes: Streptococcus_pneumoniae_PCS8203__.RAST.CDS.124

40. ITPcytidine 5-phosphotransferase, EC 2.7.4.14
   Cytidine + ITP(3-) → CMP + H+ + IDP(3-)  (cytosol)
   Genes: Streptococcus_pneumoniae_PCS8203__.RAST.CDS.2099

41. Nucleoside-Diphosphate Kinase (ATP:IDP), EC 2.7.4.6
   ATP + IDP(3-) ⇌ ADP + ITP(3-)  (cytosol)
   Genes: Streptococcus_pneumoniae_PCS8203__.RAST.CDS.2275

42. Guanylate Kinase (GMP:ATP), EC 2.7.4.8
   ATP + GMP ⇌ ADP + GDP  (cytosol)
   Genes: Streptococcus_pneumoniae_PCS8203__.RAST.CDS.1986

43. GMP Reductase, EC 1.7.1.7
   GMP + 2 H+ + NADPH → IMP + NADP+ + Ammonium  (cytosol)
   Genes: Streptococcus_pneumoniae_PCS8203__.RAST.CDS.352

44. IMP Dehydrogenase, EC 1.1.1.205
   H2O + IMP + NAD+ → H+ + NADH + Xanthosine 5-phosphate  (cytosol)
   Genes: Streptococcus_pneumoniae_PCS8203__.RAST.CDS.1724

45. GMP Synthase, EC 6.3.5.2
   ATP + L-glutamine + H2O + Xanthosine 5-phosphate → AMP + L-glutamate + GMP + 2 H+ + Diphosphate  (cytosol)